P1_B3 (Mvgnu/glyclact): Glycerophospholipid metabolism
Organism: an organism or community that the file does not name
91 reactions and 13 genes.
The model file names no subsystems; reactions are grouped by the subsystem or pathway that their identifiers have in BiGG, VMH, KEGG or MetaCyc, so a group may be only a fragment of its pathway.

reaction | equation | compartment | EC | gene rule | PMID
2-acyl-glycerophospho-ethanolamine acyltransferase (n-C16:0) | 2-Acyl-sn-glycero-3-phosphoethanolamine (n-C16:0) + ATP + Hexadecanoate (n-C16:0) -> AMP + Phosphatidylethanolamine (dihexadecanoyl, n-C16:0) + Diphosphate | cytosol | 2.3.1.40 | BBFJKGGH_01117 | -
2-acyl-glycerophospho-ethanolamine acyltransferase (n-C18:0) | 2-Acyl-sn-glycero-3-phosphoethanolamine (n-C18:0) + ATP + Octadecanoate (n-C18:0) -> AMP + Phosphatidylethanolamine (dioctadecanoyl, n-C18:0) + Diphosphate | cytosol | 2.3.1.40 | BBFJKGGH_01117 | -
2-acyl-glycerophospho-ethanolamine acyltransferase (n-C18:1) | 2-Acyl-sn-glycero-3-phosphoethanolamine (n-C18:1) + ATP + Octadecenoate (n-C18:1) -> AMP + Phosphatidylethanolamine (dioctadec-11-enoyl, n-C18:1) + Diphosphate | cytosol | - | BBFJKGGH_01117 | -
2-acyl-glycerophospho-glycerol acyltransferase (n-C14:0) | 2-Acyl-sn-glycero-3-phosphoglycerol (n-C14:0) + ATP + Tetradecanoate (n-C14:0) -> AMP + Phosphatidylglycerol (ditetradecanoyl, n-C14:0) + Diphosphate | cytosol | - | BBFJKGGH_01117 | -
2-acyl-glycerophospho-glycerol acyltransferase (n-C18:0) | 2-Acyl-sn-glycero-3-phosphoglycerol (n-C18:0) + ATP + Octadecanoate (n-C18:0) -> AMP + Phosphatidylglycerol (dioctadecanoyl, n-C18:0) + Diphosphate | cytosol | - | BBFJKGGH_01117 | -
2-acyl-glycerophospho-glycerol acyltransferase (n-C18:1) | 2-Acyl-sn-glycero-3-phosphoglycerol (n-C18:1) + ATP + Octadecenoate (n-C18:1) -> AMP + Phosphatidylglycerol (dioctadec-11-enoyl, n-C18:1) + Diphosphate | cytosol | - | BBFJKGGH_01117 | -
Acyl-(acyl carrier protein):phosphate acyltransferase (C12:0) | Dodecanoyl-ACP (n-C12:0ACP) + H+ + Phosphate -> Acyl carrier protein + Dodecanoly-phosphate (n-C12:0) | cytosol | - | BBFJKGGH_03568 | -
Acylphosphatase (C12:0) | Dodecanoly-phosphate (n-C12:0) + H2O -> Dodecanoate (n-C12:0) + 2 H+ + Phosphate | cytosol | - | - | -
2-acyl-glycerophospho-ethanolamine acyltransferase (n-C12:0) | 2-Acyl-sn-glycero-3-phosphoethanolamine (n-C12:0) + ATP + Dodecanoate (n-C12:0) -> AMP + Phosphatidylethanolamine (didodecanoyl, n-C12:0) + Diphosphate | cytosol | - | BBFJKGGH_01117 | -
2-acyl-glycerophospho-glycerol acyltransferase (n-C12:0) | 2-Acyl-sn-glycero-3-phosphoglycerol (n-C12:0) + ATP + Dodecanoate (n-C12:0) -> AMP + Phosphatidylglycerol (didodecanoyl, n-C12:0) + Diphosphate | cytosol | - | BBFJKGGH_01117 | -
Acyl-(acyl carrier protein):phosphate acyltransferase (C14:1) | H+ + Phosphate + Cis-tetradec-7-enoyl-[acyl-carrier protein] (n-C14:1) -> Acyl carrier protein + Tetradecanoyl-phosphate (n-C14:1) | cytosol | - | BBFJKGGH_03568 | -
Acylphosphatase (C14:1) | H2O + Tetradecanoyl-phosphate (n-C14:1) -> 2 H+ + Phosphate + Tetradecenoate (n-C14:1) | cytosol | - | - | -
2-acyl-glycerophospho-ethanolamine acyltransferase (n-C14:1) | 2-Acyl-sn-glycero-3-phosphoethanolamine (n-C14:1) + ATP + Tetradecenoate (n-C14:1) -> AMP + Phosphatidylethanolamine (ditetradec-7-enoyl, n-C14:1) + Diphosphate | cytosol | - | BBFJKGGH_01117 | -
2-acyl-glycerophospho-glycerol acyltransferase (n-C14:1) | 2-Acyl-sn-glycero-3-phosphoglycerol (n-C14:1) + ATP + Tetradecenoate (n-C14:1) -> AMP + Phosphatidylglycerol (ditetradec-7-enoyl, n-C14:1) + Diphosphate | cytosol | - | BBFJKGGH_01117 | -
Acyl-(acyl carrier protein):phosphate acyltransferase (C16:1) | H+ + Cis-hexadec-9-enoyl-[acyl-carrier protein] (n-C16:1) + Phosphate -> Acyl carrier protein + Hexadecanoyl-phosphate (n-C16:1) | cytosol | - | BBFJKGGH_03568 | -
Acylphosphatase (C16:1) | H2O + Hexadecanoyl-phosphate (n-C16:1) -> 2 H+ + Hexadecenoate (n-C16:1) + Phosphate | cytosol | - | - | -
2-acyl-glycerophospho-ethanolamine acyltransferase (n-C16:1) | 2-Acyl-sn-glycero-3-phosphoethanolamine (n-C16:1) + ATP + Hexadecenoate (n-C16:1) -> AMP + Phosphatidylethanolamine (dihexadec-9enoyl, n-C16:1) + Diphosphate | cytosol | - | BBFJKGGH_01117 | -
2-acyl-glycerophospho-glycerol acyltransferase (n-C16:1) | 2-Acyl-sn-glycero-3-phosphoglycerol (n-C16:1) + ATP + Hexadecenoate (n-C16:1) -> AMP + Phosphatidylglycerol (dihexadec-9-enoyl, n-C16:1) + Diphosphate | cytosol | - | BBFJKGGH_01117 | -
Aldose reductase (acetol) | Acetol cytosol + H+ + NADH -> (R)-Propane-1,2-diol + NAD+ | cytosol | - | BBFJKGGH_01109 | -
Diacylglycerol kinase (n-C12:0) | 1,2-Diacyl-sn-glycerol (didodecanoyl, n-C12:0) + ATP -> ADP + H+ + 1,2-didodecanoyl-sn-glycerol 3-phosphate | cytosol | - | - | -
CDP-diacylglycerol synthetase (n-C12:0) | CTP + H+ + 1,2-didodecanoyl-sn-glycerol 3-phosphate -> CDP-1,2-didodecanoylglycerol + Diphosphate | cytosol | 2.7.7.41 | BBFJKGGH_04143 | -
Phosphatidylglycerol synthase (n-C12:0) | CDP-1,2-didodecanoylglycerol + Glycerol 3-phosphate -> CMP + H+ + Phosphatidylglycerophosphate (didodecanoyl, n-C12:0) | cytosol | 2.7.8.5 | - | -
Diacylglycerol kinase (n-C14:0) | 1,2-Diacyl-sn-glycerol (ditetradecanoyl, n-C14:0) + ATP -> ADP + H+ + 1,2-ditetradecanoyl-sn-glycerol 3-phosphate | cytosol | - | - | -
CDP-diacylglycerol synthetase (n-C14:0) | CTP + H+ + 1,2-ditetradecanoyl-sn-glycerol 3-phosphate -> CDP-1,2-ditetradecanoylglycerol + Diphosphate | cytosol | 2.7.7.41 | BBFJKGGH_04143 | -
Phosphatidylglycerol synthase (n-C14:0) | CDP-1,2-ditetradecanoylglycerol + Glycerol 3-phosphate -> CMP + H+ + Phosphatidylglycerophosphate (ditetradecanoyl, n-C14:0) | cytosol | - | - | -
Diacylglycerol kinase (n-C14:1) | 1,2-Diacyl-sn-glycerol (ditetradec-7-enoyl, n-C14:1) + ATP -> ADP + H+ + 1,2-ditetradec-7-enoyl-sn-glycerol 3-phosphate | cytosol | - | - | -
CDP-diacylglycerol synthetase (n-C14:1) | CTP + H+ + 1,2-ditetradec-7-enoyl-sn-glycerol 3-phosphate -> CDP-1,2-ditetradec-7-enoylglycerol + Diphosphate | cytosol | 2.7.7.41 | - | -
Phosphatidylglycerol synthase (n-C14:1) | CDP-1,2-ditetradec-7-enoylglycerol + Glycerol 3-phosphate -> CMP + H+ + Phosphatidylglycerophosphate (ditetradec-7-enoyl, n-C14:1) | cytosol | - | - | -
Glycerophosphodiester phosphodiesterase (Glycerophosphocholine) | Sn-Glycero-3-phosphocholine + H2O -> Choline + Glycerol 3-phosphate + H+ | cytosol | 3.1.4.2, 3.1.4.46 | BBFJKGGH_03352 or BBFJKGGH_05308 | -
Glycerol 3 phosphate dehydrogenase  NAD | Dihydroxyacetone phosphate + H+ + NADH <-> Glycerol 3-phosphate + NAD+ | cytosol | 1.1.1.8, 1.1.1.94 | BBFJKGGH_03690 | -
Glycerol 3 phosphate dehydrogenase  menaquinone 7 | Glycerol 3-phosphate + Menaquinone 7 -> Dihydroxyacetone phosphate + Menaquinol 7 | cytosol | - | BBFJKGGH_04882 | -
Phosphatidylglycerol synthase (n-C16:0) | CDP-1,2-dihexadecanoylglycerol + Glycerol 3-phosphate -> CMP + H+ + Phosphatidylglycerophosphate (dihexadecanoyl, n-C16:0) | cytosol | 2.7.8.5 | - | -
Phosphatidylglycerol phosphate phosphatase (n-C16:0) | H2O + Phosphatidylglycerophosphate (dihexadecanoyl, n-C16:0) -> Phosphatidylglycerol (dihexadecanoyl, n-C16:0) + Phosphate | cytosol | 3.1.3.27 | BBFJKGGH_04222 | -
Phosphatidylglycerol synthase (n-C16:1) | CDP-1,2-dihexadec-9-enoylglycerol + Glycerol 3-phosphate -> CMP + H+ + Phosphatidylglycerophosphate (dihexadec-9-enoyl, n-C16:1) | cytosol | 2.7.8.5 | - | -
Phosphatidylglycerol synthase (n-C18:0) | CDP-1,2-dioctadecanoylglycerol + Glycerol 3-phosphate -> CMP + H+ + Phosphatidylglycerophosphate (dioctadecanoyl, n-C18:0) | cytosol | 2.7.8.5 | - | -
Phosphatidylglycerol synthase (n-C18:1) | CDP-1,2-dioctadec-11-enoylglycerol + Glycerol 3-phosphate -> CMP + H+ + Phosphatidylglycerophosphate (dioctadec-11-enoyl, n-C18:1) | cytosol | 2.7.8.5 | - | -
Glycerophosphodiester phosphodiesterase (Glycerophosphoethanolamine) | Sn-Glycero-3-phosphoethanolamine + H2O -> Ethanolamine + Glycerol 3-phosphate + H+ | cytosol | 3.1.4.2, 3.1.4.46 | BBFJKGGH_03352 or BBFJKGGH_05308 | -
Glycerophosphodiester phosphodiesterase (Glycerophosphoserine) | Glycerophosphoserine + H2O -> Glycerol 3-phosphate + H+ + L-Serine | cytosol | 3.1.4.46 | BBFJKGGH_05308 | -
Glycerophosphodiester phosphodiesterase (Glycerophosphoglycerol) | Glycerophosphoglycerol + H2O -> Glycerol 3-phosphate + Glycerol + H+ | cytosol | 3.1.4.46 | BBFJKGGH_03352 or BBFJKGGH_05308 | -
Glycerophosphodiester phosphodiesterase (Glycerophosphoinositol) | Sn-Glycero-3-phospho-1-inositol + H2O -> Glycerol 3-phosphate + H+ + Myo-Inositol | cytosol | 3.1.4.44 | BBFJKGGH_02035 or BBFJKGGH_03799 or BBFJKGGH_05308 | -
Phosphatidylglycerol phosphate phosphatase (periplasm, n-C14:0) | H2O + Phosphatidylglycerophosphate (didodecanoyl, n-C12:0) -> Phosphatidylglycerol (didodecanoyl, n-C12:0) + Phosphate | periplasm | 3.1.3.27 | - | -
Cardiolipin synthase (periplasmic, n-C12:0) | 2 Phosphatidylglycerol (didodecanoyl, n-C12:0) <-> Cardiolipin (tetradodecanoyl, n-C12:0) + Glycerol | periplasm | - | BBFJKGGH_01566 | -
Cardiolipin hydrolase (periplasm, n-C12:0) | Cardiolipin (tetradodecanoyl, n-C12:0) + H2O -> H+ + 1,2-didodecanoyl-sn-glycerol 3-phosphate + Phosphatidylglycerol (didodecanoyl, n-C12:0) | periplasm | - | - | -
Phosphatidate phosphatase (periplasmic, n-C12:0) | H2O + 1,2-didodecanoyl-sn-glycerol 3-phosphate -> 1,2-Diacyl-sn-glycerol (didodecanoyl, n-C12:0) + Phosphate | periplasm | - | - | -
Phospholipase A1 (phosphatidylglycerol, n-C12:0) (periplasm) | H2O + Phosphatidylglycerol (didodecanoyl, n-C12:0) -> 2-Acyl-sn-glycero-3-phosphoglycerol (n-C12:0) + Dodecanoate (n-C12:0) + H+ | periplasm | - | - | -
Cardiolipin synthase (periplasmic, n-C14:0) | 2 Phosphatidylglycerol (ditetradecanoyl, n-C14:0) <-> Cardiolipin (tetratetradecanoyl, n-C14:0) + Glycerol | periplasm | - | BBFJKGGH_01566 | -
Cardiolipin hydrolase (periplasm, n-C14:0) | Cardiolipin (tetratetradecanoyl, n-C14:0) + H2O -> H+ + 1,2-ditetradecanoyl-sn-glycerol 3-phosphate + Phosphatidylglycerol (ditetradecanoyl, n-C14:0) | periplasm | - | - | -
Phosphatidate phosphatase (periplasmic, n-C14:0) | H2O + 1,2-ditetradecanoyl-sn-glycerol 3-phosphate -> 1,2-Diacyl-sn-glycerol (ditetradecanoyl, n-C14:0) + Phosphate | periplasm | - | - | -
Phospholipase A1 (phosphatidylglycerol, n-C14:0) (periplasm) | H2O + Phosphatidylglycerol (ditetradecanoyl, n-C14:0) -> 2-Acyl-sn-glycero-3-phosphoglycerol (n-C14:0) + H+ + Tetradecanoate (n-C14:0) | periplasm | - | - | -
Cardiolipin synthase (periplasmic, n-C14:1) | 2 Phosphatidylglycerol (ditetradec-7-enoyl, n-C14:1) <-> Cardiolipin (tetratetradec-7-enoyl, n-C14:1) + Glycerol | periplasm | - | BBFJKGGH_01566 | -
Cardiolipin hydrolase (periplasm, n-C14:1) | Cardiolipin (tetratetradec-7-enoyl, n-C14:1) + H2O -> H+ + 1,2-ditetradec-7-enoyl-sn-glycerol 3-phosphate + Phosphatidylglycerol (ditetradec-7-enoyl, n-C14:1) | periplasm | - | - | -
Phosphatidate phosphatase (periplasmic, n-C14:1) | H2O + 1,2-ditetradec-7-enoyl-sn-glycerol 3-phosphate -> 1,2-Diacyl-sn-glycerol (ditetradec-7-enoyl, n-C14:1) + Phosphate | periplasm | - | - | -
Phospholipase A1 (phosphatidylglycerol, n-C14:1) (periplasm) | H2O + Phosphatidylglycerol (ditetradec-7-enoyl, n-C14:1) -> 2-Acyl-sn-glycero-3-phosphoglycerol (n-C14:1) + H+ + Tetradecenoate (n-C14:1) | periplasm | - | - | -
Cardiolipin synthase (periplasmic, n-C16:0) | 2 Phosphatidylglycerol (dihexadecanoyl, n-C16:0) <-> Cardiolipin (tetrahexadecanoyl, n-C16:0) + Glycerol | periplasm | - | BBFJKGGH_01566 | -
Cardiolipin hydrolase (periplasm, n-C16:0) | Cardiolipin (tetrahexadecanoyl, n-C16:0) + H2O -> H+ + 1,2-dihexadecanoyl-sn-glycerol 3-phosphate + Phosphatidylglycerol (dihexadecanoyl, n-C16:0) | periplasm | - | - | -
Phosphatidate phosphatase (periplasmic, n-C16:0) | H2O + 1,2-dihexadecanoyl-sn-glycerol 3-phosphate -> 1,2-Diacyl-sn-glycerol (dihexadecanoyl, n-C16:0) + Phosphate | periplasm | 3.1.3.4 | - | -
Cardiolipin synthase (periplasmic, n-C16:1) | 2 Phosphatidylglycerol (dihexadec-9-enoyl, n-C16:1) <-> Cardiolipin (tetrahexadec-9-enoyl, n-C16:1) + Glycerol | periplasm | - | BBFJKGGH_01566 | -
Cardiolipin hydrolase (periplasm, n-C16:1) | Cardiolipin (tetrahexadec-9-enoyl, n-C16:1) + H2O -> H+ + 1,2-dihexadec-9-enoyl-sn-glycerol 3-phosphate + Phosphatidylglycerol (dihexadec-9-enoyl, n-C16:1) | periplasm | - | - | -
Phosphatidate phosphatase (periplasmic, n-C16:1) | H2O + 1,2-dihexadec-9-enoyl-sn-glycerol 3-phosphate -> 1,2-Diacyl-sn-glycerol (dihexadec-9-enoyl, n-C16:1) + Phosphate | periplasm | - | - | -
Phospholipase A1 (phosphatidylglycerol, n-C16:1) (periplasm) | H2O + Phosphatidylglycerol (dihexadec-9-enoyl, n-C16:1) -> 2-Acyl-sn-glycero-3-phosphoglycerol (n-C16:1) + H+ + Hexadecenoate (n-C16:1) | periplasm | - | - | -
Cardiolipin synthase (periplasmic, n-C18:0) | 2 Phosphatidylglycerol (dioctadecanoyl, n-C18:0) <-> Cardiolipin (tetraoctadecanoyl, n-C18:0) + Glycerol | periplasm | - | BBFJKGGH_01566 | -
Cardiolipin hydrolase (periplasm, n-C18:0) | Cardiolipin (tetraoctadecanoyl, n-C18:0) + H2O -> H+ + 1,2-dioctadecanoyl-sn-glycerol 3-phosphate + Phosphatidylglycerol (dioctadecanoyl, n-C18:0) | periplasm | - | - | -
Phosphatidate phosphatase (periplasmic, n-C18:0) | H2O + 1,2-dioctadecanoyl-sn-glycerol 3-phosphate -> 1,2-Diacyl-sn-glycerol (dioctadecanoyl, n-C18:0) + Phosphate | periplasm | - | - | -
Phospholipase A1 (phosphatidylglycerol, n-C18:0) (periplasm) | H2O + Phosphatidylglycerol (dioctadecanoyl, n-C18:0) -> 2-Acyl-sn-glycero-3-phosphoglycerol (n-C18:0) + H+ + Octadecanoate (n-C18:0) | periplasm | - | - | -
Cardiolipin synthase (periplasmic, n-C18:1) | 2 Phosphatidylglycerol (dioctadec-11-enoyl, n-C18:1) <-> Cardiolipin (tetraoctadec-11-enoyl, n-C18:1) + Glycerol | periplasm | - | BBFJKGGH_01566 | -
Cardiolipin hydrolase (periplasm, n-C18:1) | Cardiolipin (tetraoctadec-11-enoyl, n-C18:1) + H2O -> H+ + 1,2-dioctadec-11-enoyl-sn-glycerol 3-phosphate + Phosphatidylglycerol (dioctadec-11-enoyl, n-C18:1) | periplasm | - | - | -
Phosphatidate phosphatase (periplasmic, n-C18:1) | H2O + 1,2-dioctadec-11-enoyl-sn-glycerol 3-phosphate -> 1,2-Diacyl-sn-glycerol (dioctadec-11-enoyl, n-C18:1) + Phosphate | periplasm | - | - | -
Phospholipase A1 (phosphatidylglycerol, n-C18:1) (periplasm) | H2O + Phosphatidylglycerol (dioctadec-11-enoyl, n-C18:1) -> 2-Acyl-sn-glycero-3-phosphoglycerol (n-C18:1) + H+ + Octadecenoate (n-C18:1) | periplasm | - | - | -
Phosphatidylglycerol phosphate phosphatase (periplasm, n-C14:0) | H2O + Phosphatidylglycerophosphate (ditetradecanoyl, n-C14:0) -> Phosphatidylglycerol (ditetradecanoyl, n-C14:0) + Phosphate | periplasm | - | - | -
Phosphatidylglycerol phosphate phosphatase (periplasm, n-C14:1) | H2O + Phosphatidylglycerophosphate (ditetradec-7-enoyl, n-C14:1) -> Phosphatidylglycerol (ditetradec-7-enoyl, n-C14:1) + Phosphate | periplasm | - | - | -
Phosphatidylglycerol phosphate phosphatase (periplasm, n-C16:0) | H2O + Phosphatidylglycerophosphate (dihexadecanoyl, n-C16:0) -> Phosphatidylglycerol (dihexadecanoyl, n-C16:0) + Phosphate | periplasm | 3.1.3.27 | - | -
Phosphatidylglycerol phosphate phosphatase (periplasm, n-C16:1) | H2O + Phosphatidylglycerophosphate (dihexadec-9-enoyl, n-C16:1) -> Phosphatidylglycerol (dihexadec-9-enoyl, n-C16:1) + Phosphate | periplasm | 3.1.3.27 | - | -
Phosphatidylglycerol phosphate phosphatase (periplasm, n-C18:0) | H2O + Phosphatidylglycerophosphate (dioctadecanoyl, n-C18:0) -> Phosphatidylglycerol (dioctadecanoyl, n-C18:0) + Phosphate | periplasm | 3.1.3.27 | - | -
Phosphatidylglycerol phosphate phosphatase (periplasm, n-C18:1) | H2O + Phosphatidylglycerophosphate (dioctadec-11-enoyl, n-C18:1) -> Phosphatidylglycerol (dioctadec-11-enoyl, n-C18:1) + Phosphate | periplasm | 3.1.3.27 | - | -
Phospholipase A1 (phosphatidylethanolamine, n-C12:0) (periplasm) | H2O + Phosphatidylethanolamine (didodecanoyl, n-C12:0) -> 2-Acyl-sn-glycero-3-phosphoethanolamine (n-C12:0) + Dodecanoate (n-C12:0) + H+ | periplasm | - | - | -
Phospholipase A1 (phosphatidylethanolamine, n-C14:1) (periplasm) | H2O + Phosphatidylethanolamine (ditetradec-7-enoyl, n-C14:1) -> 2-Acyl-sn-glycero-3-phosphoethanolamine (n-C14:1) + H+ + Tetradecenoate (n-C14:1) | periplasm | - | - | -
Phospholipase A1 (phosphatidylethanolamine, n-C16:0) (periplasm) | H2O + Phosphatidylethanolamine (dihexadecanoyl, n-C16:0) -> 2-Acyl-sn-glycero-3-phosphoethanolamine (n-C16:0) + H+ + Hexadecanoate (n-C16:0) | periplasm | 3.1.1.32 | - | -
Phospholipase A1 (phosphatidylethanolamine, n-C16:1) (periplasm) | H2O + Phosphatidylethanolamine (dihexadec-9enoyl, n-C16:1) -> 2-Acyl-sn-glycero-3-phosphoethanolamine (n-C16:1) + H+ + Hexadecenoate (n-C16:1) | periplasm | - | - | -
Phospholipase A1 (phosphatidylethanolamine, n-C18:1) (periplasm) | H2O + Phosphatidylethanolamine (dioctadec-11-enoyl, n-C18:1) -> 2-Acyl-sn-glycero-3-phosphoethanolamine (n-C18:1) + H+ + Octadecenoate (n-C18:1) | periplasm | - | - | -
Diacylglycerol kinase (n-C16:0) | 1,2-Diacyl-sn-glycerol (dihexadecanoyl, n-C16:0) + ATP -> ADP + H+ + 1,2-dihexadecanoyl-sn-glycerol 3-phosphate | cytosol | 2.7.1.107 | - | -
CDP-diacylglycerol synthetase (n-C16:0) | CTP + H+ + 1,2-dihexadecanoyl-sn-glycerol 3-phosphate -> CDP-1,2-dihexadecanoylglycerol + Diphosphate | cytosol | 2.7.7.41 | BBFJKGGH_04143 | -
Phosphatidate phosphatase (n-C16:0) | H2O + 1,2-dihexadecanoyl-sn-glycerol 3-phosphate -> 1,2-Diacyl-sn-glycerol (dihexadecanoyl, n-C16:0) + Phosphate | cytosol | 3.1.3.4 | BBFJKGGH_04944 | -
Diacylglycerol kinase (n-C16:1) | 1,2-Diacyl-sn-glycerol (dihexadec-9-enoyl, n-C16:1) + ATP -> ADP + H+ + 1,2-dihexadec-9-enoyl-sn-glycerol 3-phosphate | cytosol | - | - | -
CDP-diacylglycerol synthetase (n-C16:1) | CTP + H+ + 1,2-dihexadec-9-enoyl-sn-glycerol 3-phosphate -> CDP-1,2-dihexadec-9-enoylglycerol + Diphosphate | cytosol | 2.7.7.41 | BBFJKGGH_04143 | -
Phosphatidate phosphatase (n-C16:1) | H2O + 1,2-dihexadec-9-enoyl-sn-glycerol 3-phosphate -> 1,2-Diacyl-sn-glycerol (dihexadec-9-enoyl, n-C16:1) + Phosphate | cytosol | - | BBFJKGGH_04944 | -
Diacylglycerol kinase (n-C18:0) | 1,2-Diacyl-sn-glycerol (dioctadecanoyl, n-C18:0) + ATP -> ADP + H+ + 1,2-dioctadecanoyl-sn-glycerol 3-phosphate | cytosol | - | - | -
CDP-diacylglycerol synthetase (n-C18:0) | CTP + H+ + 1,2-dioctadecanoyl-sn-glycerol 3-phosphate -> CDP-1,2-dioctadecanoylglycerol + Diphosphate | cytosol | 2.7.7.41 | BBFJKGGH_04143 | -
Phosphatidate phosphatase (n-C18:0) | H2O + 1,2-dioctadecanoyl-sn-glycerol 3-phosphate -> 1,2-Diacyl-sn-glycerol (dioctadecanoyl, n-C18:0) + Phosphate | cytosol | - | BBFJKGGH_04944 | -
Diacylglycerol kinase (n-C18:1) | 1,2-Diacyl-sn-glycerol (dioctadec-11-enoyl, n-C18:1) + ATP -> ADP + H+ + 1,2-dioctadec-11-enoyl-sn-glycerol 3-phosphate | cytosol | - | - | -
CDP-diacylglycerol synthetase (n-C18:1) | CTP + H+ + 1,2-dioctadec-11-enoyl-sn-glycerol 3-phosphate -> CDP-1,2-dioctadec-11-enoylglycerol + Diphosphate | cytosol | 2.7.7.41 | BBFJKGGH_04143 | -
Phosphatidate phosphatase (n-C18:1) | H2O + 1,2-dioctadec-11-enoyl-sn-glycerol 3-phosphate -> 1,2-Diacyl-sn-glycerol (dioctadec-11-enoyl, n-C18:1) + Phosphate | cytosol | - | BBFJKGGH_04944 | -